NP_bin_60_pep (JianfengLiu1/Biohydrogen_GEMs_iMeta): Cofactor and Prosthetic Group Metabolism
Organism: an organism or community that the file does not name
10 reactions and 8 genes.
The model file names no subsystems; reactions are grouped by the subsystem or pathway that their identifiers have in BiGG, VMH, KEGG or MetaCyc, so a group may be only a fragment of its pathway.

- ATP + GTP -> AMP + Guanosine 3'-diphosphate 5'-triphosphate + H+ in the cytosol. ATP:GTP 3'-diphosphotransferase (EC 2.7.6.5), encoded by NP_bin_60_GM000778.
- Nicotinate D-ribonucleoside + Phosphate <-> Nicotinate + Alpha-D-Ribose 1-phosphate + H+ in the cytosol. Nucleotide phosphatase, no gene assigned.
- D-4'-Phosphopantothenate + CTP + L-Cysteine -> N-((R)-4-Phosphopantothenoyl)-L-cysteine + CMP + Diphosphate + H+ in the cytosol. Phosphopantothenate-cysteine ligase, encoded by NP_bin_60_GM000886.
- Fe2+ + Staphyloferrin A <-> Iron bound extracellular staphyloferrin A in the extracellular space. Staphyloferrin A Mediated Iron Acquisition, encoded by NP_bin_60_GM001193.
- Fe2+ + Staphyloferrin B <-> Iron bound extracellular staphyloferrin B in the extracellular space. Staphyloferrin B Mediated Iron Acquisition, encoded by NP_bin_60_GM001193.
- 2 Superoxide anion + 2 H+ -> Hydrogen peroxide + O2 in the cytosol. Superoxide dismutase, encoded by NP_bin_60_GM001506.
- Hydrogen peroxide + Reduced thioredoxin -> 2 H2O + Oxidized thioredoxin in the cytosol. Hydrogen peroxide reductase (thioredoxin) (EC 1.11.1.15, 1.11.1.16), encoded by NP_bin_60_GM000290 or NP_bin_60_GM000329 or (NP_bin_60_GM000290 and NP_bin_60_GM000329).
- GcvH N6-(lipoyl)lysine + Glycine + H+ -> CO2 + S-Aminomethyldihydrolipoylprotein (gcvH) in the cytosol. Glycine-cleavage complex, encoded by NP_bin_60_GM001388.
- S-Aminomethyldihydrolipoylprotein (gcvH) + 5,6,7,8-Tetrahydrofolate -> Dihydrolipolprotein (gcvH) + 5,10-Methylenetetrahydrofolate + Ammonium in the cytosol. Glycine cleavage complex, encoded by NP_bin_60_GM000286 and NP_bin_60_GM001388.
- Dihydrolipolprotein (gcvH) + NAD+ <-> GcvH N6-(lipoyl)lysine + H+ + NADH in the cytosol. Glycine-cleavage complex, encoded by NP_bin_60_GM001388.

Genes: NP_bin_60_GM001388, NP_bin_60_GM000286, NP_bin_60_GM000778, NP_bin_60_GM000886, NP_bin_60_GM001193, NP_bin_60_GM001506, NP_bin_60_GM000290, NP_bin_60_GM000329